One subsystem of BiGGr 2605619_8, a genome-scale metabolic model of Escherichia coli O16:H48 (genome 2605619.8): 3 reactions and 2 genes.
The model file names no subsystems; reactions are grouped by the subsystem or pathway that their identifiers have in BiGG, VMH, KEGG or MetaCyc, so a group may be only a fragment of its pathway.

reaction | equation | compartment | EC | gene rule | PMID
guanylate cyclase | GTP(4-) => 3',5'-cyclic GMP(1-) + diphosphate(3-) | cytosol | 4.6.1.1, 4.6.1.2 | - | -
guanosine-5'-triphosphate,3'-diphosphate diphosphatase | guanosine 3'-diphosphate 5'-triphosphate(7-) + H2O => hydron + phosphate + guanosine 3',5'-bis(diphosphate)(6-) | cytosol | 3.6.1.11, 3.6.1.40 | IJAIGKOA_04395 | -
guanine deaminase | guanine + H2O + hydron => ammonium + 7H-xanthine | cytosol | 3.5.4.3 | IJAIGKOA_00827 | -

Subsystem: Purine metabolism